Pantothenate and CoA biosynthesis in Lacticaseibacillus rhamnosus
Subsystem of Lactobacillus rhamnosus strain 116 (Tjmoutinho/Lactobacillus), a genome-scale metabolic model of Lacticaseibacillus rhamnosus. It holds 10 reactions and 6 genes.
The model file names no subsystems; reactions are grouped by the subsystem or pathway that their identifiers have in BiGG, VMH, KEGG or MetaCyc, so a group may be only a fragment of its pathway.

reaction | equation | compartment | EC | gene rule | PMID
rxn06023_c: CoA:apo-[acyl-carrier-protein] pantetheinephosphotransferase | CoA + apo-ACP <=> Adenosine 3-5-bisphosphate + ACP | cytosol | 2.7.8.-, 2.7.8.7 | 47715__SBML_DOTWSBML_DOT__peg_._1848 | -
rxn12510_c: ATP:pantothenate 4'-phosphotransferase | ATP + PAN <=> ADP + H+ + 4-phosphopantothenate | cytosol | 2.7.1.33 | 47715__SBML_DOTWSBML_DOT__peg_._2873 or 47715__SBML_DOTWSBML_DOT__peg_._2873 | -
rxn09177_c: (R)-4'-Phosphopantothenate:L-cysteine ligase | CTP + L-Cysteine + 4-phosphopantothenate => PPi + CMP + 2 H+ + (R)-4'-Phosphopantothenoyl-L-cysteine | cytosol | 6.3.2.5 | 47715__SBML_DOTWSBML_DOT__peg_._630 | -
rxn03047_c: ATP:pantothenate 4'-phosphotransferase | ATP + N-Pantothenoylcysteine <=> ADP + H+ + (R)-4'-Phosphopantothenoyl-L-cysteine | cytosol | 2.7.1.33 | 47715__SBML_DOTWSBML_DOT__peg_._2873 | -
rxn02341_c: N-[(R)-4'-Phosphopantothenoyl]-L-cysteine carboxy-lyase | H+ + (R)-4'-Phosphopantothenoyl-L-cysteine => CO2 + Phosphopantetheine | cytosol | 4.1.1.36 | 47715__SBML_DOTWSBML_DOT__peg_._630 and 47715__SBML_DOTWSBML_DOT__peg_._630 | -
rxn02175_c: ATP:pantetheine-4'-phosphate adenylyltransferase | ATP + Phosphopantetheine <=> PPi + Dephospho-CoA | cytosol | 2.7.7.3 | 47715__SBML_DOTWSBML_DOT__peg_._1626 | -
rxn00100_c: ATP:dephospho-CoA 3'-phosphotransferase | ATP + Dephospho-CoA => ADP + CoA + H+ | cytosol | 2.7.1.24 | 47715__SBML_DOTWSBML_DOT__peg_._719 | -
rxn02128_c: ATP:pantothenate 4'-phosphotransferase | ATP + Pantetheine <=> ADP + H+ + Phosphopantetheine | cytosol | 2.7.1.33, 2.7.1.34 | 47715__SBML_DOTWSBML_DOT__peg_._2873 | -
rxn12512_c: (R)-4'-Phosphopantothenate:L-cysteine ligase | ATP + L-Cysteine + 4-phosphopantothenate => PPi + AMP + 2 H+ + (R)-4'-Phosphopantothenoyl-L-cysteine | cytosol | 6.3.2.5, 6.3.2.51 | 47715__SBML_DOTWSBML_DOT__peg_._630 | -
rxn00912_c: 5,10-Methylenetetrahydrofolate:3-methyl-2-oxobutanoate hydroxymethyltransferase | H2O + 3-Methyl-2-oxobutanoate + 5-10-Methylenetetrahydrofolate <=> Tetrahydrofolate + 2-Dehydropantoate | cytosol | 2.1.2.11 | 47715__SBML_DOTWSBML_DOT__peg_._1976 | -